B_fragilis_HM_712 (behzadk/ParaGEM): Glycine, serine, alanine, and threonine metabolism
Organism: an organism or community that the file does not name
3 reactions and 3 genes.
The model file names no subsystems; reactions are grouped by the subsystem or pathway that their identifiers have in BiGG, VMH, KEGG or MetaCyc, so a group may be only a fragment of its pathway.

reaction | equation | compartment | EC | gene rule | PMID
Glycine C acetyltransferase  irreversible | L-2-Amino-3-oxobutanoate + Coenzyme A => Acetyl-CoA + Glycine | cytosol | 2.3.1.37 | EIY45255_1 | -
L-allo-Threonine Aldolase | L-Allo-threonine => Acetaldehyde + Glycine | cytosol | 4.1.2.5 | EIY45760_1 or EIY47810_1 | -
Threonine aldolase | L-Threonine => Acetaldehyde + Glycine | cytosol | 4.1.2.5 | EIY45760_1 or EIY47810_1 | -